Exchange and demand reactions in Escherichia coli (genome 562.63820)
Subsystem of BiGGr 562_63820, a genome-scale metabolic model of Escherichia coli (genome 562.63820). It holds 337 reactions.

Boundary reactions, extracellular space, both ways: hydrogenphosphate; carbon dioxide; iron(3+); hydron; manganese(2+); iron(2+); D-glucopyranose; zinc(2+); magnesium(2+); cob(I)alamin(1-); calcium(2+); nickel(2+); copper(2+); selenate; cobalt(2+); water; molybdate; sulfate; ammonium; potassium(1+); sodium(1+); chloride; dioxygen; tungstate; selenite(2-).

Boundary reactions, extracellular space, leaves the system: L-methionine; L-methionine (S)-S-oxide; N-acetyl-D-glucosamine; cellobiose; (R)-carnitine; hypoxanthine; L-isoleucine zwitterion; choline; (S)-lactate; L-leucine zwitterion; D-gluconate; nitrate; L-ornithinium(1+); L-glutamine; L-proline; glycerol; D-mannopyranose; adenine; gamma-aminobutyric acid; acetate; 2-oxoglutarate(2-); L-alanine; L-argininium(1+); L-aspartate(1-); pyruvate; succinate(2-); thymidine; D-ribofuranose; L-tyrosine; cytidine; 2'-deoxycytidine; fumarate(2-); D-glucitol; L-glutamate(1-); guanine; biotinate; 1,4-butanediammonium; spermidine(3+); thymine; xanthosine; 1-(5-hydroxy-2-oxo-2,3-dihydroimidazol-4-yl)urea; uracil; L-valine zwitterion; 7H-xanthine; 2'-deoxyguanosine; aldehydo-L-arabinose; beta-D-fructofuranose; alpha-D-galactose; D-xylopyranose; 2'-deoxyuridine; formate; glycine; dihydrogen; L-lysinium(1+); L-serine; thiamine(1+); L-tryptophan zwitterion; 2'-deoxyinosine; FMN; glutathione disulfide(2-); trimethylamine N-oxide; acetaldehyde; melibiose; sucrose; alpha,alpha-trehalose; palmitoleate; (R)-lactate; myristoleate; hydrogen sulfide; glutathionate(1-); meso-2,6-diaminopimelic acid dizwitterion; N-acetyl-beta-neuraminate; adenosine 5'-monophosphate(2-); dihydroxyacetone; alpha-L-fucose; D-Methionine; L-tartrate(2-); taurine; Maltopentaose; D-glyceraldehyde; D-glucopyranuronate; NMN(-); carbamimidic acid; beta-D-fructofuranose 6-phosphate(2-); L-rhamnopyranose; tetradecanoate; glycolate; D-glucopyranose 6-phosphate(2-); 2-dehydro-3-deoxy-D-gluconate; S-methyl-L-methionine; galactarate(2-); L-idonate; 3H-indole; trans-3-coumarate; acetoacetate; N-acetyl-D-mannosamine; aldehydo-D-galacturonate; adenosine; inosine; sn-glycerol 3-phosphate(2-); butyrate; lactose; octadecanoate; nicotinate; 2'-deoxyadenosine; D-serine; alpha-D-glucosamine 6-phosphate(1-); cadaverine(2+); oleate; cyanate; D-galactonate; glycine betaine; sulfite; L-ascorbic acid; beta-alanine; agmatinium(2+); myo-inositol hexakisphosphate(12-); hydrogenphosphite; hexanoate; L-lyxopyranose; N-Acetylmuramate; decanoate; aldehydo-D-allose; octanoate; 4-(trimethylammonio)butanoate; L-xylulose; GDP(3-); GTP(4-); trimethylammonium; D-fructofuranuronate; Maltotriose; cobinamide; Aerobactin; Coprogen; methane; cobamamide; propionate; nitric oxide; Flavin adenine dinucleotide oxidized; methanol; Fe(III)dicitrate; Fe(III)hydroxamate; Ferrichrome; Fe-enterobactin; Generic ferrioxamine-Fe-III; 3'-AMP(2-); guanosine 3'-monophosphate(2-); 3'-UMP(2-); D-glycerate; (enterobacterial common antigen)x4 core oligosaccharide lipid A.

Boundary reactions, extracellular space, leaves the system: (R)-malate(2-); mercury(2+); ferroheme b(2-); methanesulfonate; 2',3'-cyclic AMP(1-); 2',3'-cyclic GMP(1-); 2',3'-cyclic UMP(1-); sulfonatoacetate; butane-1-sulfonate; ethanesulfonate; tyraminium; IMP(2-); Fe(III)hydoxamate, unloaded; 2,3-diaminopropionate; cadmium(2+); enterobactin; Ferrichrome minus Fe(III); L-cysteinylglycine zwitterion; N,N'-diacetylchitobiose; guanosine 5'-monophosphate(2-); hydrogen peroxide; uridine 5'-monophosphate(2-); pyridoxaminium(1+); fructosyllysine(1+); Phosphoethanolamine KDO(2)-lipid (A); Hepta-acylated core oligosaccharide lipid A (E. coli); ethanolaminium(1+); hexadecanoate; D-glucarate(2-); D-alanine; D-mannitol; maltose; (R)-pantothenate; L-asparagine; citrate(3-); (S)-malate(2-); nitrite; 2-ammonio-2-deoxy-D-glucopyranose; myo-inositol; L-phenylalanine zwitterion; L-threonine zwitterion; uridine; dodecanoate; D-ribofuranose 5-phosphate(2-); glycerol 2-phosphate(2-); Hepta-acylated KDO(2)-lipid (A); cytidine 5'-monophosphate(2-); Maltohexaose; cytosine; ethanol; glycerophosphatidylethanolamine; phenylacetaldehyde; L-histidine zwitterion; dimethyl sulfoxide; (S)-propane-1,2-diol; 3-phenylpropionate; N-acetyl-alpha-D-glucosamine 1-phosphate(2-); galactitol; 1-phosphonato-alpha-D-glucuronate(3-); O-phosphonato-L-threonine(2-); formaldehyde; pyridoxine; N-acetyl-alpha-D-galactosamine; sulfur dioxide; dimethyl sulfide; N-acetyl-alpha-D-galactosamine 1-phosphate(2-); hydrogen cyanide; O(4)-phosphonatotyrosine(2-); UDP-N-acetyl-alpha-D-glucosamine(2-); UDP-N-acetyl-alpha-D-galactosamine(2-); UDP-alpha-D-glucose(2-); UDP-alpha-D-galactose(2-); UDP-alpha-D-glucuronate(3-); 1,4-alpha-D-glucan; O-phosphonato-L-serine(2-); 5'-xanthylate(2-); 2'-deoxyadenosine 5'-monophosphate(2-); 2'-deoxyinosine 5'-phosphate(2-); isethionate; arsenite(3-); thiocyanate; Ferric 2,3-dihydroxybenzoylserine; Ferroxamine minus Fe(3); choline alfoscerate; sn-glycero-3-phosphoglycerol(1-); 1-(sn-glycero-3-O-phosphonato)-1D-myo-inositol; sn-glycero-3-phosphoserine(1-); 2-phenylethanaminium; 3,4-dihydroxyphenylacetaldehyde; L-cysteine zwitterion; guanosine; orotate; 2-(alpha-D-mannosyl)-D-glycerate; L-methionine (R)-S-oxide; 2'-deoxyguanosine 5'-monophosphate(2-); (4-hydroxyphenyl)acetaldehyde; 3-(3-hydroxyphenyl)propanoate; alpha-D-mannose 6-phosphate(2-); Thiosulfate; dinitrogen oxide; Maltotetraose; D-alanyl-D-alanine zwitterion; dTMP(2-); (R)-lipoic acid; pyridoxal; D-glucopyranose 1-phosphate(2-); L-prolinylglycine zwitterion; beta-D-galactose; dUMP(2-); (R)-propane-1,2-diol; superoxide; alpha-D-galactose 1-phosphate(2-); 2'-deoxycytosine 5'-monophosphate(2-); 2',3'-cyclic CMP(1-); 3'-CMP(2-); 7H-purine-2,6,8-triol; shikimate; Coprogen unloaded (no Fe(III)); silver(1+); D-cysteine zwitterion; O-acetyl-L-serine; copper(1+); aerobactinate(3-); dopaminium(1+); D-tartrate(2-); L-galactonate; L-homoserine; (S)-carnitine; L-alanine-D-glutamate-meso-2,6-diaminoheptanedioate-D-alanine; 5-dehydro-D-gluconate; L-alanine-D-glutamate-meso-2,6-diaminoheptanedioate; psicosyllysine(1+); N-Acetyl-D-glucosamine(anhydrous)N-Acetylmuramic acid; propanal; L-alanyl-D-glutamate(1-); S-methyl-5-thio-D-ribofuranose; L-alanyl-L-glutamate(1-); tetracycline zwitterion; minocycline zwitterion; hydroquinone O-beta-D-glucopyranoside; D-xylonate; (2R,4S)-2-methyltetrahydrofuran-2,3,3,4-tetrol; doxorubicin; 3-sulfopropanediol(1-); caesium(1+); Fusidic acid; methylphosphonate(1-); chloramphenicol; novobiocin; 2-deoxy-D-glucopyranose.

Boundary reactions, extracellular space, leaves the system: 6-sulfo-alpha-D-quinovose(1-); N-(4-aminobenzoyl)-L-glutamate; rifampicin; 1-O-methyl-Beta-D-glucuronate; (-)-quinic acid; 3-hydroxypropionate.

Boundary reactions, cytosol, leaves the system: S-adenosyl-4-methylthio-2-oxobutanoate; 5-deoxy-D-ribose; oxamate; ammonioacetaldehyde; p-cresol; (2R,4S)-2-methyltetrahydrofuran-2,3,3,4-tetrol.